One subsystem of Evidenced-Zma-Model_SEED_model (cropsinsilico/tissue-specific-FBA-models), a genome-scale metabolic model of Zea mays: 29 reactions and 148 genes.
The model file names no subsystems; reactions are grouped by the subsystem or pathway that their identifiers have in BiGG, VMH, KEGG or MetaCyc, so a group may be only a fragment of its pathway.

reaction | equation | compartment | EC | gene rule | PMID
UDP-D-glucuronate carboxy-lyase UDP-D-xylose-forming | UDPglucuronate + H+ → UDP-xylose + CO2 | cytosol_0 | 4.1.1.35 | GRMZM2G007195_T02.CDS or GRMZM2G007195_T05.CDS or GRMZM2G359234_T01.CDS or GRMZM2G381473_T01.CDS or GRMZM2G359234_T02.CDS or GRMZM2G347717_T01.CDS or GRMZM2G007195_T04.CDS or GRMZM2G044027_T01.CDS or GRMZM2G007195_T03.CDS or GRMZM2G157772_T01.CDS or GRMZM2G044027_T02.CDS or GRMZM2G165357_T01.CDS or GRMZM2G007195_T01.CDS or GRMZM2G063949_T01.CDS or GRMZM2G381473_T02.CDS or GRMZM2G007404_T02.CDS or GRMZM2G359234_T03.CDS or GRMZM2G347717_T04.CDS or GRMZM2G167872_T02.CDS or GRMZM2G167872_T01.CDS or GRMZM2G347717_T03.CDS or GRMZM2G370048_T01.CDS or GRMZM2G157772_T02.CDS or GRMZM2G165357_T02.CDS or GRMZM2G007404_T03.CDS or GRMZM2G347717_T02.CDS or GRMZM2G007404_T01.CDS | -
UDPglucuronate 4-epimerase | UDPglucuronate ⇌ UDPgalacturonate | cytosol_0 | 5.1.3.6 | GRMZM2G429118_T01.CDS or GRMZM2G161233_T01.CDS or GRMZM2G110558_T01.CDS or GRMZM2G170336_T02.CDS or GRMZM2G052357_T01.CDS or GRMZM2G455306_T01.CDS or GRMZM2G170336_T01.CDS or GRMZM2G042179_T01.CDS or GRMZM2G017678_T01.CDS or GRMZM2G110558_T02.CDS | -
UDP-glucuronate 4-epimerase g0 | UDPglucuronate ⇌ UDPgalacturonate | Golgi_0 | 5.1.3.6 | GRMZM2G429118_T01.CDS or GRMZM2G161233_T01.CDS or GRMZM2G110558_T01.CDS or GRMZM2G052357_T01.CDS or GRMZM2G455306_T01.CDS or GRMZM2G110558_T02.CDS or GRMZM2G042179_T01.CDS | -
cellobiose glucohydrolase | beta-Cellobiose + H2O ⇌ 2 beta-D-Glucose | cytosol_0 | 3.2.1.21 | AC234160.1_FGT003.CDS or GRMZM2G112704_T01.CDS or GRMZM2G148176_T01.CDS or GRMZM2G118003_T02.CDS or AC217401.3_FGT001.CDS or AC217401.3_FGT002.CDS or GRMZM2G118003_T03.CDS or GRMZM2G118003_T01.CDS or GRMZM2G118003_T04.CDS | -
maltose glucohydrolase | alpha-Maltose + H2O ⇌ 2 ALPHA-D-GLUCOSE | cytosol_0 | 3.2.1.20 | GRMZM2G311969_T01.CDS or GRMZM2G311969_T02.CDS | -
R06088 | Sucrose + H2O → FRUCTOSE + ALPHA-D-GLUCOSE | plastid_0 | 3.2.1.26 | GRMZM2G040843_T01.CDS or GRMZM2G040843_T02.CDS or GRMZM2G040843_T03.CDS | -
fructokinase phosphorylating d0 | ATP + FRUCTOSE → 6-O-phosphonato-beta-D-fructofuranose + ADP + H+ | plastid_0 | 2.7.1.4 | GRMZM2G072091_T01.CDS | -
UDPglucose D-glucose-6-phosphate 1-alpha-D-glucosyltransferase | UDP-glucose + 6-O-phosphonato-alpha-D-glucopyranose ⇌ Trehalose 6-phosphate + UDP | cytosol_0 | 2.4.1.15 | GRMZM2G019183_T02.CDS or GRMZM2G001304_T02.CDS or GRMZM2G068943_T02.CDS or GRMZM2G099860_T01.CDS or GRMZM2G122231_T01.CDS or GRMZM2G001304_T01.CDS or GRMZM2G123277_T01.CDS or GRMZM2G312521_T01.CDS or GRMZM2G118462_T01.CDS or GRMZM2G366659_T01.CDS or GRMZM2G068943_T01.CDS or GRMZM2G304274_T01.CDS or GRMZM2G099860_T03.CDS or GRMZM2G019183_T01.CDS or GRMZM2G008226_T01.CDS or GRMZM2G099860_T02.CDS or GRMZM2G133966_T01.CDS or GRMZM2G527891_T01.CDS | -
Trehalose-6-phosphate phosphohydrolase | Trehalose 6-phosphate + H2O ⇌ Phosphate + TRHL | cytosol_0 | 3.1.3.12 | GRMZM2G019183_T02.CDS or GRMZM2G178546_T01.CDS or GRMZM2G099860_T01.CDS or GRMZM2G122231_T01.CDS or GRMZM2G123277_T01.CDS or GRMZM2G312521_T01.CDS or GRMZM2G118462_T01.CDS or GRMZM2G366659_T01.CDS or GRMZM2G304274_T01.CDS or GRMZM2G099860_T03.CDS or GRMZM5G840145_T01.CDS or GRMZM2G014729_T02.CDS or GRMZM2G019183_T01.CDS or GRMZM2G117564_T01.CDS or GRMZM2G008226_T01.CDS or GRMZM2G099860_T02.CDS or GRMZM2G014729_T01.CDS or GRMZM2G527891_T01.CDS or GRMZM5G840145_T02.CDS | -
R06103 | TRHL + H2O → 2 ALPHA-D-GLUCOSE | cytosol_0 | 3.2.1.28 | unknown gene | -
UDP-glucose-glucosephosphate glucosyltransferase m0 | UDP-glucose + 6-O-phosphonato-alpha-D-glucopyranose ⇌ Trehalose 6-phosphate + UDP | mitochondria_0 | 2.4.1.15 | GRMZM2G122231_T01.CDS or GRMZM2G312521_T01.CDS | -
trehalose-6-phosphate phosphohydrolase m0 | Trehalose 6-phosphate + H2O ⇌ Phosphate + TRHL | mitochondria_0 | 3.1.3.12 | GRMZM2G122231_T01.CDS or GRMZM2G312521_T01.CDS | -
UDPglucose D-glucose-6-phosphate 1-alpha-D-glucosyltransferase nucleus n0 | UDP-glucose + 6-O-phosphonato-alpha-D-glucopyranose ⇌ Trehalose 6-phosphate + UDP | nucleus_0 | 2.4.1.15 | GRMZM2G122231_T01.CDS or GRMZM2G312521_T01.CDS | -
Trehalose-6-phosphate phosphohydrolase | Trehalose 6-phosphate + H2O ⇌ Phosphate + TRHL | nucleus_0 | 3.1.3.12 | GRMZM2G122231_T01.CDS or GRMZM2G312521_T01.CDS | -
ATP:D-fructose 6-phosphotransferase | ATP + FRUCTOSE → 6-O-phosphonato-beta-D-fructofuranose + ADP + H+ | mitochondria_0 | 2.7.1.1 | GRMZM2G171373_T03.CDS or GRMZM2G058745_T02.CDS or GRMZM2G467069_T02.CDS or GRMZM2G068913_T01.CDS or GRMZM2G104081_T02.CDS or GRMZM2G104081_T01.CDS or GRMZM2G467069_T04.CDS or GRMZM2G467069_T03.CDS or GRMZM2G171373_T01.CDS or GRMZM5G856653_T01.CDS or GRMZM2G051806_T01.CDS or GRMZM2G432801_T01.CDS or GRMZM2G467069_T01.CDS or GRMZM2G171373_T02.CDS or GRMZM2G104081_T03.CDS or GRMZM2G058745_T01.CDS | -
UDP glucuronic epimerase | UDPglucuronate ⇌ UDPgalacturonate | nucleus_0 | 5.1.3.6 | GRMZM2G429118_T01.CDS or GRMZM2G161233_T01.CDS or GRMZM2G110558_T01.CDS or GRMZM2G170336_T02.CDS or GRMZM2G052357_T01.CDS or GRMZM2G455306_T01.CDS or GRMZM2G170336_T01.CDS or GRMZM2G042179_T01.CDS or GRMZM2G017678_T01.CDS or GRMZM2G110558_T02.CDS | -
cellobiose phosphate alpha-D-glucosyltransferase | Phosphate + beta-Cellobiose → beta-D-Glucose + Glucose-1-phosphate | cytosol_0 | 2.4.1.20 | unknown gene | -
ATP alpha-D-glucose-1-phosphate adenylyltransferase | ATP + Glucose-1-phosphate ⇌ PPi + ADPglucose | cytosol_0 | 2.7.7.27 | GRMZM2G068506_T03.CDS or GRMZM2G391936_T02.CDS or GRMZM2G429899_T02.CDS or GRMZM2G429899_T03.CDS or GRMZM2G163437_T03.CDS or GRMZM2G027955_T02.CDS or GRMZM2G106213_T02.CDS or GRMZM2G391936_T03.CDS or GRMZM2G391936_T04.CDS or GRMZM2G391936_T06.CDS or GRMZM2G391936_T05.CDS or GRMZM2G391936_T01.CDS or GRMZM2G106213_T01.CDS or GRMZM2G027955_T01.CDS or GRMZM2G429899_T01.CDS or GRMZM2G027955_T03.CDS or GRMZM2G163437_T01.CDS or GRMZM2G068506_T01.CDS or GRMZM2G068506_T02.CDS or GRMZM2G163437_T02.CDS | -
ADP-glucose Glucose-1-phosphohydrolase | ADPglucose + H2O → Glucose-1-phosphate + AMP + 2 H+ | cytosol_0 | 3.6.1.21 | GRMZM2G069008_T04.CDS or GRMZM2G069008_T01.CDS or GRMZM2G069008_T02.CDS or GRMZM2G069008_T03.CDS | -
UDP-glucuronate decarboxylase g0 | UDPglucuronate + H+ → UDP-xylose + CO2 | Golgi_0 | 4.1.1.35 | unknown gene | -
Sucrose-phosphatase_v0 | 6-Phosphosucrose + H2O → Sucrose + Phosphate | vacuole_0 | 3.1.3.24 | unknown gene | -
alpha-xylosidase putative; located in endomembrane system d0 | alpha-Maltose + H2O → 2 ALPHA-D-GLUCOSE | plastid_0 | 3.2.1.20 | unknown gene | -
beta-D-Glucose 1-phosphate 1,6-phosphomutase | beta-D-Glucose 1-phosphate → beta-D-Glucose 6-phosphate | cytosol_0 | 5.4.2.6 | unknown gene | -
sucrose-6F-phosphate phosphohydrolase | 6-Phosphosucrose + H2O ⇌ Phosphate + Sucrose | cytosol_0 | 3.1.3.24 | GRMZM2G055489_T04.CDS or GRMZM2G055489_T01.CDS or GRMZM2G055489_T02.CDS or GRMZM2G055489_T03.CDS | -
sucrose alpha-glucohydrolase | Sucrose + H2O → FRUCTOSE + ALPHA-D-GLUCOSE | cytosol_0 | 3.2.1.26 | GRMZM2G040843_T02.CDS or GRMZM2G022782_T02.CDS or GRMZM2G022782_T01.CDS or GRMZM2G040843_T03.CDS or GRMZM2G136139_T01.CDS or GRMZM2G084694_T01.CDS or GRMZM2G136139_T03.CDS or GRMZM2G040843_T01.CDS or GRMZM2G136139_T02.CDS | -
ATP:D-fructose 6-phosphotransferase | ATP + FRUCTOSE → 6-O-phosphonato-beta-D-fructofuranose + ADP + H+ | cytosol_0 | 2.7.1.1 | GRMZM2G171373_T03.CDS or GRMZM2G058745_T02.CDS or GRMZM2G467069_T02.CDS or GRMZM2G068913_T01.CDS or GRMZM2G104081_T02.CDS or GRMZM2G086845_T02.CDS or GRMZM2G104081_T01.CDS or GRMZM2G026969_T01.CDS or GRMZM2G467069_T04.CDS or GRMZM2G467069_T03.CDS or GRMZM2G171373_T01.CDS or GRMZM2G051677_T04.CDS or GRMZM2G051677_T03.CDS or GRMZM5G856653_T01.CDS or GRMZM2G051806_T01.CDS or GRMZM2G051677_T02.CDS or GRMZM2G086845_T03.CDS or GRMZM2G051677_T01.CDS or GRMZM2G432801_T01.CDS or GRMZM2G467069_T01.CDS or GRMZM2G086845_T01.CDS or GRMZM2G051677_T05.CDS or GRMZM2G171373_T02.CDS or GRMZM2G072091_T01.CDS or GRMZM2G058745_T01.CDS or GRMZM2G104081_T03.CDS | -
UDP-glucose D-fructose-6-phosphate 2-alpha-D-glucosyltransferase | 6-O-phosphonato-beta-D-fructofuranose + UDP-glucose ⇌ 6-Phosphosucrose + UDP | cytosol_0 | 2.4.1.14 | GRMZM2G055331_T08.CDS or GRMZM2G055331_T05.CDS or GRMZM2G140107_T01.CDS or GRMZM2G055331_T01.CDS or GRMZM2G055331_T09.CDS or GRMZM2G055331_T02.CDS or GRMZM2G055331_T06.CDS or GRMZM2G055331_T03.CDS or GRMZM2G055331_T07.CDS or GRMZM5G875238_T01.CDS or GRMZM2G008507_T02.CDS or GRMZM2G055331_T04.CDS or GRMZM2G008507_T01.CDS | -
adenosine diphosphate glucose pyrophosphorylase d0 | ATP + Glucose-1-phosphate ⇌ PPi + ADPglucose | plastid_0 | 2.7.7.27 | GRMZM2G068506_T03.CDS or GRMZM2G391936_T02.CDS or GRMZM2G429899_T02.CDS or GRMZM2G429899_T03.CDS or GRMZM2G163437_T03.CDS or GRMZM2G027955_T02.CDS or GRMZM2G106213_T02.CDS or GRMZM2G391936_T03.CDS or GRMZM2G391936_T04.CDS or GRMZM2G391936_T06.CDS or GRMZM2G391936_T05.CDS or GRMZM2G391936_T01.CDS or GRMZM2G106213_T01.CDS or GRMZM2G027955_T01.CDS or GRMZM2G429899_T01.CDS or GRMZM2G027955_T03.CDS or GRMZM2G163437_T01.CDS or GRMZM2G068506_T01.CDS or GRMZM2G068506_T02.CDS or GRMZM2G163437_T02.CDS | -
ADP-glucose Glucose-1-phosphohydrolase | ADPglucose + H2O → Glucose-1-phosphate + AMP + 2 H+ | plastid_0 | 3.6.1.21 | GRMZM2G069008_T04.CDS or GRMZM2G069008_T01.CDS or GRMZM2G069008_T02.CDS or GRMZM2G069008_T03.CDS | -

Genes: GRMZM2G055489_T04.CDS, GRMZM2G055489_T01.CDS, GRMZM2G055489_T02.CDS, GRMZM2G055489_T03.CDS, GRMZM2G068506_T03.CDS, GRMZM2G391936_T02.CDS, GRMZM2G429899_T02.CDS, GRMZM2G429899_T03.CDS, GRMZM2G163437_T03.CDS, GRMZM2G027955_T02.CDS, GRMZM2G106213_T02.CDS, GRMZM2G391936_T03.CDS, GRMZM2G391936_T04.CDS, GRMZM2G391936_T06.CDS, GRMZM2G391936_T05.CDS, GRMZM2G391936_T01.CDS, GRMZM2G106213_T01.CDS, GRMZM2G027955_T01.CDS, GRMZM2G429899_T01.CDS, GRMZM2G027955_T03.CDS, GRMZM2G163437_T01.CDS, GRMZM2G068506_T01.CDS, GRMZM2G068506_T02.CDS, GRMZM2G163437_T02.CDS, GRMZM2G069008_T04.CDS, GRMZM2G069008_T01.CDS, GRMZM2G069008_T02.CDS, GRMZM2G069008_T03.CDS, GRMZM2G007195_T02.CDS, GRMZM2G007195_T05.CDS, GRMZM2G359234_T01.CDS, GRMZM2G381473_T01.CDS, GRMZM2G359234_T02.CDS, GRMZM2G347717_T01.CDS, GRMZM2G007195_T04.CDS, GRMZM2G044027_T01.CDS, GRMZM2G007195_T03.CDS, GRMZM2G157772_T01.CDS, GRMZM2G044027_T02.CDS, GRMZM2G165357_T01.CDS, GRMZM2G007195_T01.CDS, GRMZM2G063949_T01.CDS, GRMZM2G381473_T02.CDS, GRMZM2G007404_T02.CDS, GRMZM2G359234_T03.CDS, GRMZM2G347717_T04.CDS, GRMZM2G167872_T02.CDS, GRMZM2G167872_T01.CDS, GRMZM2G347717_T03.CDS, GRMZM2G370048_T01.CDS, GRMZM2G157772_T02.CDS, GRMZM2G165357_T02.CDS, GRMZM2G007404_T03.CDS, GRMZM2G347717_T02.CDS, GRMZM2G007404_T01.CDS, GRMZM2G429118_T01.CDS, GRMZM2G161233_T01.CDS, GRMZM2G110558_T01.CDS, GRMZM2G170336_T02.CDS, GRMZM2G052357_T01.CDS, GRMZM2G455306_T01.CDS, GRMZM2G170336_T01.CDS, GRMZM2G042179_T01.CDS, GRMZM2G017678_T01.CDS, GRMZM2G110558_T02.CDS, GRMZM2G019183_T02.CDS, GRMZM2G178546_T01.CDS, GRMZM2G099860_T01.CDS, GRMZM2G122231_T01.CDS, GRMZM2G123277_T01.CDS, GRMZM2G312521_T01.CDS, GRMZM2G118462_T01.CDS, GRMZM2G366659_T01.CDS, GRMZM2G304274_T01.CDS, GRMZM2G099860_T03.CDS, GRMZM5G840145_T01.CDS, GRMZM2G014729_T02.CDS, GRMZM2G019183_T01.CDS, GRMZM2G117564_T01.CDS, GRMZM2G008226_T01.CDS, GRMZM2G099860_T02.CDS, GRMZM2G014729_T01.CDS, GRMZM2G527891_T01.CDS, GRMZM5G840145_T02.CDS, AC234160.1_FGT003.CDS, GRMZM2G112704_T01.CDS, GRMZM2G148176_T01.CDS, GRMZM2G118003_T02.CDS, AC217401.3_FGT001.CDS, AC217401.3_FGT002.CDS, GRMZM2G118003_T03.CDS, GRMZM2G118003_T01.CDS, GRMZM2G118003_T04.CDS, GRMZM2G311969_T01.CDS, GRMZM2G311969_T02.CDS, GRMZM2G055331_T08.CDS, GRMZM2G055331_T05.CDS, GRMZM2G140107_T01.CDS, GRMZM2G055331_T01.CDS, GRMZM2G055331_T09.CDS, GRMZM2G055331_T02.CDS, GRMZM2G055331_T06.CDS, GRMZM2G055331_T03.CDS, GRMZM2G055331_T07.CDS, GRMZM5G875238_T01.CDS, GRMZM2G008507_T02.CDS, GRMZM2G055331_T04.CDS, GRMZM2G008507_T01.CDS, GRMZM2G040843_T02.CDS, GRMZM2G022782_T02.CDS, GRMZM2G022782_T01.CDS, GRMZM2G040843_T03.CDS, GRMZM2G136139_T01.CDS, GRMZM2G084694_T01.CDS, GRMZM2G136139_T03.CDS, GRMZM2G040843_T01.CDS, GRMZM2G136139_T02.CDS, GRMZM2G001304_T02.CDS, GRMZM2G068943_T02.CDS, GRMZM2G001304_T01.CDS, GRMZM2G068943_T01.CDS, GRMZM2G133966_T01.CDS, GRMZM2G171373_T03.CDS, GRMZM2G058745_T02.CDS, GRMZM2G467069_T02.CDS, GRMZM2G068913_T01.CDS, GRMZM2G104081_T02.CDS, GRMZM2G086845_T02.CDS, GRMZM2G104081_T01.CDS, GRMZM2G026969_T01.CDS, GRMZM2G467069_T04.CDS, GRMZM2G467069_T03.CDS, GRMZM2G171373_T01.CDS, GRMZM2G051677_T04.CDS, GRMZM2G051677_T03.CDS, GRMZM5G856653_T01.CDS, GRMZM2G051806_T01.CDS, GRMZM2G051677_T02.CDS, GRMZM2G086845_T03.CDS, GRMZM2G051677_T01.CDS, GRMZM2G432801_T01.CDS, GRMZM2G467069_T01.CDS, GRMZM2G086845_T01.CDS, GRMZM2G051677_T05.CDS, GRMZM2G171373_T02.CDS, GRMZM2G072091_T01.CDS, GRMZM2G058745_T01.CDS, GRMZM2G104081_T03.CDS

Subsystem: Starch and sucrose metabolism